1950496.0 (lanl/friendlyNets): Glycine, serine and threonine metabolism
Organism: Bacteroidales bacterium UBA3672
21 reactions and 29 genes.
The model file names no subsystems; reactions are grouped by the subsystem or pathway that their identifiers have in BiGG, VMH, KEGG or MetaCyc, so a group may be only a fragment of its pathway.

1. ATP:L-aspartate 4-phosphotransferase (rxn00337_c0), EC 2.7.2.4
   ATP + L-Aspartate <-> 4-Phospho-L-aspartate + ADP  (cytosol)
   Genes: MDA3821410.1 or MDA3822485.1

2. L-Aspartate-4-semialdehyde:NADP+ oxidoreductase (phosphorylating) (rxn01643_c0), EC 1.2.1.11
   NADPH + H+ + 4-Phospho-L-aspartate -> NADP + Phosphate + L-Aspartate4-semialdehyde  (cytosol)
   Genes: MDA3821473.1 or MDA3822846.1

3. O-phospho-L-serine phosphohydrolase (rxn00420_c0), EC 3.1.3.3
   phosphoserine + H2O -> Phosphate + L-Serine  (cytosol)
   Genes: MDA3823340.1

4. L-serine ammonia-lyase (rxn00165_c0), EC 4.2.1.13, 4.3.1.17, 4.3.1.19
   L-Serine -> NH3 + Pyruvate  (cytosol)
   Genes: MDA3823943.1 and MDA3823943.1

5. 5,10-Methylenetetrahydrofolate:glycine hydroxymethyltransferase (rxn00692_c0), EC 2.1.2.1
   H2O + Glycine + 5-10-Methylenetetrahydrofolate <-> Tetrahydrofolate + L-Serine  (cytosol)
   Genes: MDA3821436.1 or MDA3824309.1 or MDA3821913.1

6. L-serine hydro-lyase [adding 1-C-(indol-3-yl)glycerol 3-phosphate; L-tryptophan and glyceraldehyde-3-phosphate-forming] (rxn01964_c0), EC 4.2.1.20
   L-Serine + Indoleglycerol phosphate -> H2O + L-Tryptophan + Glyceraldehyde3-phosphate  (cytosol)
   Genes: MDA3823157.1 and MDA3823156.1

7. L-serine hydro-lyase (adding homocysteine; L-cystathionine-forming) (rxn15167_c0), EC 4.2.1.22
   L-Serine + Homocysteine -> (2R)-2-azaniumyl-4-{[(2R)-2-azaniumyl-2-carboxylatoethyl]sulfanyl}butanoate + H2O  (cytosol)

8. CYSTAGLY-RXN (rxn30633_c0)
   H2O + (2R)-2-azaniumyl-4-{[(2R)-2-azaniumyl-2-carboxylatoethyl]sulfanyl}butanoate -> NH3 + L-Cysteine + 2-Oxobutyrate  (cytosol)

9. S-aminomethyldihydrolipoylprotein:(6S)-tetrahydrofolate aminomethyltransferase (ammonia-forming) (rxn06600_c0), EC 2.1.2.10
   Tetrahydrofolate + S-Aminomethyldihydrolipoylprotein -> NH3 + 5-10-Methylenetetrahydrofolate + Dihydrolipolprotein  (cytosol)
   Genes: MDA3822613.1

10. dihydrolipoylprotein:NAD+ oxidoreductase (rxn06493_c0), EC 1.8.1.4
   Dihydrolipolprotein + NAD <-> Lipoylprotein + NADH + H+  (cytosol)
   Genes: MDA3822126.1

11. glycine:lipoylprotein oxidoreductase (decarboxylating and acceptor-aminomethylating) (rxn06377_c0), EC 1.4.4.2
   Glycine + H+ + Lipoylprotein -> S-Aminomethyldihydrolipoylprotein + CO2  (cytosol)
   Genes: MDA3821599.1 or MDA3823447.1 or MDA3823714.1

12. O-phospho-L-homoserine phosphate-lyase (adding water;L-threonine-forming) (rxn01069_c0), EC 4.2.3.1, 4.2.99.2
   O-Phospho-L-homoserine + H2O -> Phosphate + L-Threonine  (cytosol)
   Genes: MDA3823918.1

13. L-Threonine:NAD+ oxidoreductase (rxn01068_c0), EC 1.1.1.103
   NAD + L-Threonine <-> L-2-Amino-acetoacetate + NADH + H+  (cytosol)
   Genes: MDA3821747.1

14. L-threonine acetaldehyde-lyase (glycine-forming) (rxn00541_c0), EC 4.1.2.5
   L-Threonine <-> Glycine + Acetaldehyde  (cytosol)
   Genes: MDA3821038.1

15. L-Allothreonine acetaldehyde-lyase (rxn04142_c0), EC 4.1.2.48, 4.1.2.49, 4.1.2.5
   L-Allothreonine <-> Glycine + Acetaldehyde  (cytosol)
   Genes: MDA3821038.1

16. Acetyl-CoA:glycine C-acetyltransferase (rxn00274_c0), EC 2.3.1.29
   Acetyl-CoA + Glycine -> CoA + L-2-Amino-acetoacetate  (cytosol)
   Genes: MDA3821746.1

17. Succinyl-CoA:glycine C-succinyl-transferase(decarboxylating) (rxn00599_c0), EC 2.3.1.37
   Glycine + H+ + Succinyl-CoA -> CoA + CO2 + 5-Aminolevulinate  (cytosol)

18. 3-Phospho-D-glycerate:NAD+ 2-oxidoreductase (rxn01101_c0), EC 1.1.1.95
   NAD + 3-Phosphoglycerate <-> 3-Phosphonooxypyruvate + NADH + H+  (cytosol)
   Genes: MDA3823120.1 or MDA3823592.1

19. 3-Phosphoserine:2-oxoglutarate aminotransferase (rxn02914_c0), EC 2.6.1.52
   2-Oxoglutarate + phosphoserine <-> L-Glutamate + 3-Phosphonooxypyruvate  (cytosol)
   Genes: MDA3823593.1

20. L-cystathionine cysteine-lyase (deaminating; 2-oxobutanoate-forming) (rxn00742_c0), EC 4.4.1.1
   Cystathionine + H2O -> NH3 + L-Cysteine + 2-Oxobutyrate  (cytosol)
   Genes: MDA3823041.1

21. choline dehydrogenase (rxn10770_c0), EC 1.1.1.1
   NAD + Choline <-> Betaine aldehyde + NADH + H+  (cytosol)
   Genes: MDA3822232.1 or MDA3821900.1 or MDA3821302.1 or MDA3823332.1 or MDA3824282.1

Genes: MDA3823943.1, MDA3822126.1, MDA3821410.1, MDA3822485.1, MDA3821436.1, MDA3824309.1, MDA3821913.1, MDA3821473.1, MDA3822846.1, MDA3823340.1, MDA3823918.1, MDA3821599.1, MDA3823447.1, MDA3823714.1, MDA3823120.1, MDA3823592.1, MDA3822613.1, MDA3821747.1, MDA3823041.1, MDA3821038.1, MDA3822232.1, MDA3821900.1, MDA3821302.1, MDA3823332.1, MDA3824282.1, MDA3823157.1, MDA3823156.1, MDA3821746.1, MDA3823593.1